TETRAHYDROBIOPTERIN METABOLISM in Pseudomonas aeruginosa
Subsystem of Pseudomonas aeruginosa NCGM2 S1 (Bhagyasri20/ScRNA_seq), a genome-scale metabolic model of Pseudomonas aeruginosa. It holds 4 reactions and 4 genes.
The model file names no subsystems; reactions are grouped by the subsystem or pathway that their identifiers have in BiGG, VMH, KEGG or MetaCyc, so a group may be only a fragment of its pathway.

1. GTP 7, 8-8, 9-Dihydrolase, EC 3.5.4.16
   GTP + H2O -> Formamidopyrimidine nucleoside triphosphate  (cytosol)
   Genes: (1089456.5.peg.2554 or 1089456.5.peg.4556) or 1089456.5.peg.6298

2. 2-Amino-4-Hydroxy-6- (Erythro-1, 2, 3-Trihydroxypropyl) Dihydropteridine Triphosphate 7, 8-8, 9-Dihydrolase, EC 3.5.4.16
   7,8-dihydroneopterin 3-triphosphate(4-) + H2O -> 2,5-Diamino-6-(5-triphosphoryl-3,4-trihydroxy-2-oxopentyl)- amino-4-oxopyrimidine  (cytosol)
   Genes: (1089456.5.peg.2554 or 1089456.5.peg.4556) or 1089456.5.peg.6298

3. GTP 7, 8-8, 9-Dihydrolase, EC 3.5.4.16
   2,5-Diaminopyrimidine nucleoside triphosphate -> 2,5-Diamino-6-(5-triphosphoryl-3,4-trihydroxy-2-oxopentyl)- amino-4-oxopyrimidine  (cytosol)
   Genes: (1089456.5.peg.2554 or 1089456.5.peg.4556) or 1089456.5.peg.6298

4. NADPH:6, 7-Dihydropteridine Oxidoreductase Ec:1.5.1.34
   6,7-dihydrobiopterin + H+ + NADPH -> NADP+ + 5,6,7,8-tetrahydrobiopterin  (cytosol)
   Genes: 1089456.5.peg.5930